One subsystem of Generated from BioCyc Pathway/Genome Database (AgileBioFoundry/synelcyc), a genome-scale metabolic model of an organism or community that the file does not name: 3 reactions and 5 genes.

1. RXN-8629, EC 1.8.1.4
   a [glycine-cleavage complex H protein] N6-dihydrolipoyl-L-lysine + NAD+ <-> a [glycine-cleavage complex H protein] N6-lipoyl-L-lysine + NADH + H+  (CCO-CYTOSOL)
   Genes: (SYNPCC7942_2047 and SYNPCC7942_2308 and SYNPCC7942_2046) or (SYNPCC7942_1118) or (SYNPCC7942_1198)

2. P-protein, EC 1.4.4.2
   glycine + a [glycine-cleavage complex H protein] N6-lipoyl-L-lysine + H+ <-> a [glycine-cleavage complex H protein] N6-aminomethyldihydrolipoyl-L-lysine + CO2  (CCO-CYTOSOL)
   Genes: SYNPCC7942_2047 and SYNPCC7942_2308 and SYNPCC7942_2046

3. S-aminomethyldihydrolipoylprotein:(6S)-tetrahydrofolate aminomethyltransferase (ammonia-forming), EC 2.1.2.10
   a [glycine-cleavage complex H protein] N6-aminomethyldihydrolipoyl-L-lysine + a tetrahydrofolate <-> a [glycine-cleavage complex H protein] N6-dihydrolipoyl-L-lysine + a 5,10-methylenetetrahydrofolate + ammonium  (CCO-CYTOSOL)
   Genes: SYNPCC7942_2047 and SYNPCC7942_2308 and SYNPCC7942_2046

Genes: SYNPCC7942_2047, SYNPCC7942_2308, SYNPCC7942_2046, SYNPCC7942_1118, SYNPCC7942_1198

Subsystem: 1CMET2-PWY, PWY-181, PWY-2201, GLYCLEAV-PWY